Organism: Bos taurus
Category: Metabolic

Description
A triglyceride (TG, triacylglycerol, TAG, or triacylglyceride) is an ester derived from glycerol and three fatty acids. Triglycerides are the main constituents of body fat in humans and other animals, as well as vegetable fat. They are also present in the blood to enable the bidirectional transference of adipose fat and blood glucose from the liver, and are a major component of human skin oils (Wikipedia). De novo biosynthesis of triglycerides is also known as the phosphatidic acid pathway, and it is mainly associated with the liver and adipose tissue. All membrane-localized enzymes are coloured dark green in the image. First, dihydroxyacetone phosphate (or glycerone phosphate) from glycolysis is used by the cytosolic enzyme glycerol-3-phosphate dehydrogenase [NAD(+)] to synthesize sn-glycerol 3-phosphate. Second, the mitochondrial outer membrane enzyme glycerol-3-phosphate acyltransferase esterifies an acyl-group to the sn-1 position of sn-glycerol 3-phosphate to form 1-acyl-sn-glycerol 3-phosphate (lysophosphatidic acid or LPA). The next three steps are localized to the endoplasmic reticulum membrane. The enzyme 1-acyl-sn-glycerol-3-phosphate acyltransferase converts LPA into phosphatidic acid (1,2-diacyl-sn-glycerol 3-phosphate) by esterifying an acyl-group to the sn-2 position of the glycerol backbone. Next, magnesium-dependent phosphatidate phosphatase catalyzes the conversion of phosphatidic acid into diacylglycerol. Last, the enzyme diacylglycerol O-acyltransferase synthesizes triacylglycerol from diacylglycerol and a fatty acyl-CoA.

Reactions and transport
1. NADH + Dihydroxyacetone phosphate + Hydrogen Ion => NAD + Glycerol 3-phosphate; catalysed by Glycerol-3-phosphate dehydrogenase [NAD(+)], cytoplasmic (GPD1)
2. Eicosatetraenoyl-CoA + Glycerol 3-phosphate => Coenzyme A + LPA(20:4(8Z,11Z,14Z,17Z)/0:0); catalysed by Dihydroxyacetone phosphate acyltransferase (GNPAT)
3. Transport: LPA(20:4(8Z,11Z,14Z,17Z)/0:0) [Mitochondrial Outer Membrane] => LPA(20:4(8Z,11Z,14Z,17Z)/0:0) [Endoplasmic Reticulum Membrane]
4. Osbondoyl-CoA + LPA(20:4(8Z,11Z,14Z,17Z)/0:0) => Coenzyme A + PA(20:4(8Z,11Z,14Z,17Z)/22:5(4Z,7Z,10Z,13Z,16Z)); catalysed by 1-acyl-sn-glycerol-3-phosphate acyltransferase alpha (AGPAT1)
5. Water + PA(20:4(8Z,11Z,14Z,17Z)/22:5(4Z,7Z,10Z,13Z,16Z)) => DG(20:4(8Z,11Z,14Z,17Z)/22:5(4Z,7Z,10Z,13Z,16Z)/0:0) + Phosphate; catalysed by Lipin 1 (LPIN1)
6. Tetracosanoyl-CoA + DG(20:4(8Z,11Z,14Z,17Z)/22:5(4Z,7Z,10Z,13Z,16Z)/0:0) => Coenzyme A + TG(20:4(8Z,11Z,14Z,17Z)/22:5(4Z,7Z,10Z,13Z,16Z)/24:0); catalysed by Diacylglycerol O-acyltransferase 1 (DGAT1)

Linked pathways
Glycolysis via Dihydroxyacetone phosphate

Proteins
Glycerol-3-phosphate dehydrogenase [NAD(+)], cytoplasmic (GPD1, Q5EA88); Dihydroxyacetone phosphate acyltransferase (GNPAT, A4IF87); Lipin 1 (LPIN1, E1BPE8); Diacylglycerol O-acyltransferase 1 (DGAT1, Q8MK44); 1-acyl-sn-glycerol-3-phosphate acyltransferase alpha (AGPAT1, Q95JH2)

Metabolites
Coenzyme A; DG(20:4(8Z,11Z,14Z,17Z)/22:5(4Z,7Z,10Z,13Z,16Z)/0:0); Dihydroxyacetone phosphate; Eicosatetraenoyl-CoA; Glycerol 3-phosphate; Hydrogen Ion; LPA(20:4(8Z,11Z,14Z,17Z)/0:0); NAD; NADH; Osbondoyl-CoA; PA(20:4(8Z,11Z,14Z,17Z)/22:5(4Z,7Z,10Z,13Z,16Z)); Phosphate; TG(20:4(8Z,11Z,14Z,17Z)/22:5(4Z,7Z,10Z,13Z,16Z)/24:0); Tetracosanoyl-CoA; Water

References
PMID 8944226

Pathway: De Novo Triacylglycerol Biosynthesis TG(20:4(8Z,11Z,14Z,17Z)/22:5(4Z,7Z,10Z,13Z,16Z)/24:0) (SMP0076919, PW077935)